One subsystem of m9-EX_glc_e:7.44-controlContext_Model (extrevaro/e-merlin), a genome-scale metabolic model of Pseudomonas putida KT2440: 13 reactions and 7 genes.
The model file names no subsystems; reactions are grouped by the subsystem or pathway that their identifiers have in BiGG, VMH, KEGG or MetaCyc, so a group may be only a fragment of its pathway.

- Heptosyl heptosyl kdo2 lipidA from pseudomonas + UDPgalactose => Galactosyl heptosyl heptosyl kdo2 lipidA + H+ + UDP C9H11N2O12P2 in the cytosol. Galactosyltransferase  LPS core synthesis   galactosyl  1 3Hep1  heptosyl  1 3  heptosyl  1 5  kdo2 lipidA, encoded by PP_0343.
- Galactosyl heptosyl heptosyl kdo2 lipidA + UDPglucose => Glucosyl 1 4 galactosyl 1 3 heptosyl 1 3 heptosyl 1 5 kdo2 lipidA + H+ + UDP C9H11N2O12P2 in the cytosol. Glucosyltransferase  LPS core synthesis   glycosyl  1  4  galactosyl  1 3Hep1  heptosyl  1 3  heptosyl  1 5  kdo2 lipidA, encoded by PP_4943.
- ATP C10H12N5O13P3 + Heptosyl heptosyl kdo2 lipidA from pseudomonas => ADP C10H12N5O10P2 + H+ + Heptosyl 1 3 phospho 4 heptosyl 1 5 kdo2 lipidA in the cytosol. LPS heptose kinase I  P putida LPS core synthesis, encoded by PP_0344.
- ATP C10H12N5O13P3 + Heptosyl 1 3 phospho 4 heptosyl 1 5 kdo2 lipidA => ADP C10H12N5O10P2 + H+ + Heptosyl 1 3 biphospho 2 4 heptosyl 1 5 kdo2 lipidA in the cytosol. LPS heptose kinase II  Pputida LPS core synthesis, encoded by PP_0345 or PP_0346.
- Heptosyl 1 3 biphospho 2 4 heptosyl 1 5 kdo2 lipidA + Phosphatidylethanolamine (dioctadec-11-enoyl, n-C18:1) => 1,2-Diacyl-sn-glycerol (dioctadec-11-enoyl, n-C18:1) + Heptosyl 1 3 ethanolaminephosphate 2 phospho 4 heptosyl 1 5 kdo2 lipidA in the cytosol. Phosphoethanolamine transferase  c C181, no gene assigned.
- ATP C10H12N5O13P3 + Heptosyl 1 3 ethanolaminephosphate 2 phospho 4 heptosyl 1 5 kdo2 lipidA => ADP C10H12N5O10P2 + H+ + Phospho 6 heptosyl 1 3 ethanolaminephosphate 2 phospho 4 heptosyl 1 5 kdo2 lipidA in the cytosol. LPS heptose kinase III  Pputida LPS core synthesis, encoded by PP_0345 or PP_0346.
- Carbamoyl phosphate + Phospho 6 heptosyl 1 3 ethanolaminephosphate 2 phospho 4 heptosyl 1 5 kdo2 lipidA => H+ + Carbamyl 7 phospho 6 heptosyl 1 3 ethanolaminephosphate 2 phospho 4 heptosyl 1 5 kdo2 lipidA + Phosphate in the cytosol. LPS heptose carbamoyltransferase  LPS core P putida synthesis, encoded by PP_4944.
- Carbamyl 7 phospho 6 heptosyl 1 3 ethanolaminephosphate 2 phospho 4 heptosyl 1 5 kdo2 lipidA + UDPgalactose => Galactosyl 1 3 LPS inner core kt + H+ + UDP C9H11N2O12P2 in the cytosol. Galactosyltransferase  LPS core synthesis   galactosyl  1 3Hep1  heptosyl  1 3  heptosyl  1 5  kdo2 lipidA, encoded by PP_0343.
- Galactosyl 1 3 LPS inner core kt + UDPglucose => Glucosyl 1 4 galactosyl 1 3 LPS iner core kt + H+ + UDP C9H11N2O12P2 in the cytosol. Glucosyltransferase  LPS core synthesis   glycosyl  1  4  galactosyl  1 3Hep1  heptosyl  1 3  heptosyl  1 5  kdo2 lipidA, encoded by PP_4943.
- L-Alanyl-tRNA(Ala) + Glucosyl 1 4 galactosyl 1 3 LPS iner core kt => Glucosyl 1 4 alanyl 2 galactosyl 1 3Hep1 heptosyl 1 3 heptosyl 1 5 kdo2 lipidA + TRNA(Ala) in the cytosol. LPS alanyltransferase  LPS core Pputida synthesis, no gene assigned.
- Glucosyl 1 4 alanyl 2 galactosyl 1 3Hep1 heptosyl 1 3 heptosyl 1 5 kdo2 lipidA + UDPglucose => Glucosyl 1 3 glucosyl 1 4 alanyl 2 galactosyl 1 3Hep1 heptosyl 1 3 heptosyl 1 5 kdo2 lipidA + H+ + UDP C9H11N2O12P2 in the cytosol. Glycosyltransferase III  LPS core synthesis   glucosyl  1  3 glucosyl  1  4  alanyl   2  galactosyl  1 3Hep1  heptosyl  1 3  heptosyl  1 5  kdo2 lipidA, no gene assigned.
- Glucosyl 1 3 glucosyl 1 4 alanyl 2 galactosyl 1 3Hep1 heptosyl 1 3 heptosyl 1 5 kdo2 lipidA + UDPglucose => H+ + Lipopolysaccharide core Pputida + UDP C9H11N2O12P2 in the cytosol. Glycosyltransferase IV  LPS core synthesis   glucosyl  1  6  glucosyl  1  3 glucosyl  1  4  alanyl   2  galactosyl  1 3Hep1  heptosyl  1 3  heptosyl  1 5  kdo2 lipidA, no gene assigned.
- ATP C10H12N5O13P3 [cytosol] + H2O [cytosol] + Lipopolysaccharide core Pputida [cytosol] => ADP C10H12N5O10P2 [cytosol] + H+ [cytosol] + Lipopolysaccharide core Pputida [periplasm] + Phosphate [cytosol]. Core oligosaccharide lipid A transport via ABC system  periplasm, encoded by PP_4935.

Subsystem: Cell Envelope Biosynthesis, LPS Biosynthesis